KBase model GCF_000015885.1, a genome-scale metabolic model of Actinobacillus pleuropneumoniae serovar 5b str. L20: subsystems with one or two reactions
The model file names no subsystems; reactions are grouped by the subsystem or pathway that their identifiers have in BiGG, VMH, KEGG or MetaCyc, so a group may be only a fragment of its pathway.

S-adenosyl-L-methionine cycle I
- S-Ribosylhomocysteine → Homocysteine + 4-5-dihydroxy-2-3-pentanedione in the cytosol. S-ribosylhomocysteine lyase (EC 4.4.1.21), encoded by APL_RS06355.

glycerol-3-phosphate to cytochrome bo oxidase electron transfer
- Glycerol-3-phosphate + Ubiquinone-8 → Glycerone-phosphate + Ubiquinol-8 in the cytosol. sn-glycerol 3-phosphate:ubiquinone-8 oxidoreductase (EC 1.1.5.3, 1.1.99.5), encoded by APL_RS01955 and APL_RS01950.
- Glycerol-3-phosphate + 2-Demethylmenaquinone 8 → Glycerone-phosphate + 2-Demethylmenaquinol 8 in the cytosol. anaerobic glycerol-3-phosphate dehydrogenase (EC 1.1.5.3, 1.1.99.5), encoded by APL_RS01955 and APL_RS01950.

superpathway of (Kdo)2-lipid A biosynthesis
- D-Arabinose5-phosphate ⇌ D-Ribulose5-phosphate in the cytosol. D-arabinose-5-phosphate aldose-ketose-isomerase (EC 5.3.1.13), encoded by APL_RS08375 and APL_RS01990.

(aminomethyl)phosphonate degradation
- H2O + PPi → 2 Phosphate + H+ in the cytosol. diphosphate phosphohydrolase (EC 3.6.1.1), encoded by APL_RS10090.

Lipid A-core biosynthesis (E. coli K-12)
- 3 H+ + kdo2-lipid a + ADP-L-glycero-D-manno-heptose ⇌ ADP + heptosyl-kdo2-lipidA in the cytosol. heptosyltransferase I (LPS core synthesis) (EC 2.4.-.-), encoded by APL_RS07415.
- ADP-L-glycero-D-manno-heptose + heptosyl-kdo2-lipidA ⇌ ADP + heptosyl-heptosyl-kdo2-lipidA in the cytosol. heptosyltransferase II (LPS core synthesis) (EC 2.-.-.-), encoded by APL_RS02160 and APL_RS00955 and APL_RS07420.

Cysteine Metabolism
- H2S2O3 + O-Acetyl-L-serine + trdrd → Acetate + H+ + Sulfite + L-Cysteine + trdox in the cytosol. O3-acetyl-L-serine:thiosulfate 2-amino-2-carboxyethyltransferase (reducing, L-cysteine-forming) (EC 2.5.1.47, 2.5.1.49), encoded by APL_RS01270.

Taurine and hypotaurine metabolism
- ATP + Acetate ⇌ ADP + Acetylphosphate in the cytosol. ATP:acetate phosphotransferase (EC 2.7.2.1, 2.7.2.15), encoded by APL_RS03375.
- Phosphate + Acetyl-CoA ⇌ CoA + Acetylphosphate in the cytosol. acetyl-CoA:phosphate acetyltransferase (EC 2.3.1.8), encoded by APL_RS03370.

Transport, Vacuolar
- H2O [cytosol] → H2O [extracellular space]. H2Ot5, no gene assigned.
- L-Lysine [cytosol] + H+ [extracellular space] ⇌ L-Lysine [extracellular space] + H+ [cytosol]. L-lysine transport out via proton antiport reversible, encoded by APL_RS04365.

Inositol phosphate metabolism
- H2O + Inositol 1-phosphate → Phosphate + L-Inositol in the cytosol. 1D-myo-Inositol 1-phosphate phosphohydrolase (EC 3.1.3.25), encoded by APL_RS01055.
- H2O + Inositol 4-phosphate → Phosphate + L-Inositol in the cytosol. 1D-myo-Inositol 4-phosphate phosphohydrolase (EC 3.1.3.25), encoded by APL_RS01055.

Purine and Pyrimidine Biosynthesis
- S-Dihydroorotate + Menaquinone 8 → Orotate + Menaquinol 8 in the cytosol. dihydroorotic acid (menaquinone-8) (EC 1.3.3.1), encoded by APL_RS04050.

glycerol degradation I
- Glycerol [cytosol] ⇌ Glycerol [extracellular space]. glycerol transport in/out via diffusion reversible, encoded by APL_RS01925.

Teichoic acid biosynthesis
- Isopentenyldiphosphate + all-trans-Hexaprenyl diphosphate → PPi + H+ + all-trans-Heptaprenyl diphosphate in the cytosol. trans-hexaprenyltranstransferase (EC 2.5.1.-, 2.5.1.30), encoded by APL_RS10575.

superpathway of phospholipid biosynthesis I (bacteria)
- Glycerol-3-phosphate + strcoa → CoA + 1-octadecanoyl-sn-glycerol 3-phosphate in the cytosol. acyl-CoA:sn-glycerol-3-phosphate 1-O-acyltransferase (EC 2.3.1.15), encoded by APL_RS05775 or (APL_RS07060 and APL_RS07325).

Carbon fixation in photosynthetic organisms
- Sedoheptulose 1,7-bisphosphate ⇌ Glycerone-phosphate + D-Erythrose4-phosphate in the cytosol. Sedoheptulose 1,7-bisphosphate D-glyceraldehyde-3-phosphate-lyase (EC 4.1.2.-, 4.1.2.13), encoded by APL_RS06525.
- D-fructose-6-phosphate + Glyceraldehyde3-phosphate ⇌ D-Xylulose5-phosphate + D-Erythrose4-phosphate in the cytosol. D-Fructose 6-phosphate:D-glyceraldehyde-3-phosphate glycolaldehyde transferase (EC 2.2.1.1), encoded by APL_RS05150.

Peptidoglycan Metabolism
- ATP + NH3 + Undecaprenyl-diphospho-N-acetylmuramoyl-(N-acetylglucosamine)-L-alanyl-D-glutamyl-L-lysyl-D-alanyl-D-alanine → ADP + Phosphate + H+ + Undecaprenyl-diphospho-N-acetylmuramoyl-(N-acetylglucosamine)-L-alanyl-D-glutaminyl-L-lysyl-D-alanyl-D-alanine in the cytosol. Undecaprenyl-diphospho-N-acetylmuramoyl-(N-acetylglucosamine)- (EC 6.3.1.2), encoded by APL_RS10295.

Lipoic acid metabolism
- ATP + Lipoate ⇌ PPi + Lipoyl-AMP in the cytosol. ATP:lipoate adenylyltransferase (EC 2.7.7.63), encoded by APL_RS06415.

Sulfur metabolism
- HCN + H2S2O3 ⇌ H+ + Sulfite + Thiocyanate in the cytosol. thiosulfate:cyanide sulfurtranserase (EC 2.8.1.1), encoded by APL_RS00420.
- 3 H2O + 3 NADP + H2S ⇌ 3 NADPH + 3 H+ + Sulfite in the cytosol. hydrogen-sulfide:NADP+ oxidoreductase (EC 1.8.1.2, 1.8.2.2), encoded by APL_RS09820 and APL_RS09815.

superoxide radicals degradation
- 2 H+ + 2 O2- → O2 + H2O2 in the cytosol. Superoxide:superoxide oxidoreductase (EC 1.15.1.1), encoded by APL_RS01285 or APL_RS00020.

Ascorbate and aldarate metabolism
- H2O + L-Ascorbate 6-phosphate → 3-keto-L-gulonate-6-phosphate in the cytosol. L-ascorbate 6-phosphate lactonase (EC 3.1.1.-), encoded by APL_RS09025.

superpathway of chorismate metabolism
- H2O + GTP → Formate + H+ + 7,8-Dihydroneopterin 3'-triphosphate in the cytosol. GTP 7,8-8,9-dihydrolase (EC 3.5.4.16), encoded by APL_RS04720.
- 1-4-Dihydroxy-2-naphthoate + Farnesylfarnesylgeraniol → CO2 + PPi + 2-Demethylmenaquinol 8 in the cytosol. 1,4-dihydroxy-2-naphthoate octaprenyltransferase (EC 2.5.1.74), no gene assigned.

TCA cycle VII (acetate-producers)
- L-Malate + Ubiquinone-8 → Oxaloacetate + Ubiquinol-8 in the cytosol. FAD-dependent malate dehydrogenase (EC 1.1.5.4, 1.1.99.16), encoded by APL_RS07475.

Lysine degradation
- 2-Oxo-6-aminocaproate → H2O + H+ + delta1-Piperideine-2-carboxylate in the cytosol. 6-Amino-2-oxohexanoate cyclation, no gene assigned.
- L-Lysine ⇌ L-beta-Lysine in the cytosol. L-Lysine 2,3-aminomutase (EC 5.4.3.2), encoded by APL_RS03530.

Polyketide sugar unit biosynthesis
- 2-Oxoglutarate + dTDP-4-amino-4,6-dideoxy-D-glucose ⇌ L-Glutamate + dTDP-4-oxo-6-deoxy-D-glucose in the cytosol. dTDP-4-amino-4,6-dideoxy-D-glucose:2-oxoglutarate aminotransferase (EC 2.6.1.33), encoded by APL_RS08230.

rubber biosynthesis
- Isopentenyldiphosphate + Farnesyldiphosphate → PPi + H+ + trans,trans,cis-Geranylgeranyl diphosphate in the cytosol. Farnesyl diphosphate:Isopentenyl diphosphate farnesyl cistransferase (EC 2.5.1.-), encoded by APL_RS02125.

glycerol degradation V
- Phosphoenolpyruvate + Glycerone ⇌ Pyruvate + Glycerone-phosphate in the cytosol. Phosphoenolpyruvate:glycerone phosphotransferase (EC 2.7.1.121), encoded by APL_RS00430 or APL_RS00430 or APL_RS00435 or APL_RS00440.

heterolactic fermentation
- NAD + 6-Phospho-D-gluconate ⇌ NADH + CO2 + D-Ribulose5-phosphate in the cytosol. rxn11040 (EC 1.1.1.343, 1.1.1.44), encoded by APL_RS06850.

ATP biosynthesis
- ADP [cytosol] + Phosphate [cytosol] + 4 H+ [extracellular space] ⇌ H2O [cytosol] + ATP [cytosol] + 3 H+ [cytosol]. F(1)-ATPase (EC 3.6.3.14, 7.1.2.2), encoded by APL_RS08750 and APL_RS08760 and APL_RS08765 and APL_RS08755 and APL_RS08745.

D-Alanine metabolism
- L-Alanine ⇌ D-Alanine in the cytosol. alanine racemase (EC 5.1.1.1), encoded by APL_RS01290.
- ATP + 2 D-Alanine → ADP + Phosphate + H+ + Ala-Ala in the cytosol. D-AlanineD-Alanine ligase (ADP-forming) (EC 6.3.2.4), no gene assigned.

Butanoate metabolism
- ATP + CoA + Acetoacetate → PPi + AMP + H+ + Acetoacetyl-CoA in the cytosol. Acetoacetate:CoA ligase (AMP-forming) (EC 6.2.1.16), encoded by APL_RS07470 and APL_RS02040.

superpathway of methylglyoxal degradation
- D-Lactate + Ubiquinone-8 → Pyruvate + Ubiquinol-8 in the cytosol. D-lactate dehydrogenase (EC 1.1.-.-, 1.1.2.4, 1.1.5.-), encoded by APL_RS03585.

aerobic respiration I (cytochrome c)
- NADH + H+ + Ubiquinone-8 → NAD + Ubiquinol-8 in the cytosol. dihydronicotinamide adenine dinucleotide-coenzyme Q reductase (EC 1.6.5.2, 1.6.5.3, 1.6.5.9), encoded by APL_RS06630.
- Succinate + Ubiquinone-8 ⇌ Fumarate + Ubiquinol-8 in the cytosol. fumarate reductase complex (i.e. FRD, involved in anaerobic respiration, repressed in aerobic respiration) (EC 1.3.5.1, 1.3.99.1), encoded by APL_RS08080 or (APL_RS08065 and APL_RS08070) or (APL_RS08075 and APL_RS08080).

ophiobolin F biosynthesis
- Isopentenyldiphosphate + Geranylgeranyl diphosphate → PPi + H+ + pendp in the cytosol. geranylgeranyl-diphosphate:isopentenyl-diphosphate transtransferase (EC 2.5.1.81), encoded by APL_RS10575.

enterobacterial common antigen biosynthesis
- UDP-N-acetylglucosamine + Undecaprenylphosphate ⇌ UMP + Undecaprenyl diphospho N-acetyl-glucosamine in the cytosol. UDP-N-acetyl-D-glucosamine:undecaprenyl-phosphate N-acetyl-D-glucosamine phosphotransferase (EC 2.7.8.33), encoded by APL_RS08255.

Quinone Biosynthesis
- Isopentenyldiphosphate + pendp → PPi + H+ + all-trans-Hexaprenyl diphosphate in the cytosol. PPTT (EC 2.5.1.-, 2.5.1.33), encoded by APL_RS10575.

Selenocompound metabolism
- H2O + ATP + Selenide ⇌ Phosphate + AMP + 2 H+ + Selenophosphate in the cytosol. ATP:selenide, water phosphotransferase (EC 2.7.9.3), encoded by APL_RS01690.

L-methionine salvage from L-homocysteine
- Homocysteine + S-Methyl-L-methionine ⇌ 2 L-Methionine + H+ in the cytosol. S-methylmethionine homocysteine transmethylase (EC 2.1.1.10), encoded by APL_RS05640.

long-chain fatty acid activation
- ATP + CoA + ocdca → PPi + AMP + H+ + strcoa in the cytosol. acyl-coenzyme A ligase (EC 6.2.1.3), encoded by APL_RS07470 and APL_RS02040.
- ATP + CoA + Myristic acid → PPi + AMP + H+ + Myristoyl-CoA in the cytosol. acyl-coenzyme A ligase (EC 6.2.1.3), encoded by APL_RS07470 and APL_RS02040.

Methionine and cysteine metabolism
- Succinate + H+ + Cystathionine ⇌ L-Cysteine + O-Succinyl-L-homoserine in the cytosol. O-Succinyl-L-homoserine succinate-lyase (adding cysteine) (EC 2.5.1.48), encoded by APL_RS03565.

Valine, leucine, and isoleucine metabolism
- NAD + 3-Hydroxyisobutyrate ⇌ NADH + H+ + 3-Oxo-2-methylpropanoate in the cytosol. 3-Hydroxy-2-methylpropanoate:NAD+ oxidoreductase (EC 1.1.1.31), encoded by APL_RS06260 or APL_RS04635.
- NAD + 2-Isopropylmalate → NADH + CO2 + 4MOP in the cytosol. 3-isopropylmalate dehydrogenase, no gene assigned.

Carbon fixation pathways in prokaryotes
- Fumarate + FADH2 → FAD + Succinate + H+ in the cytosol. Succinate:(acceptor) oxidoreductase (EC 1.3.99.1), encoded by (APL_RS08075 and APL_RS08080) or APL_RS08065 or APL_RS08070.

superpathway of cytosolic glycolysis (plants), pyruvate dehydrogenase and TCA cycle
- NAD + CoA + 2-Oxoglutarate ⇌ NADH + CO2 + Succinyl-CoA in the cytosol. 2-Oxoglutarate dehydrogenase complex (EC 1.2.1.M9, 1.2.4.2, 1.8.1.4), encoded by APL_RS02340 or APL_RS02335.

Channel-type facilitator
- H+ [extracellular space] + K+ [cytosol] ⇌ H+ [cytosol] + K+ [extracellular space]. potassium transport out via proton antiport (EC 2.A.37.-.-), encoded by APL_RS08445 or APL_RS08280.

Nucleotide Metabolism
- AMP + Triphosphate ⇌ ADP + PPi in the cytosol. adenylate kinase (Inorganic triphosphate), encoded by APL_RS06810.

superpathway of histidine, purine, and pyrimidine biosynthesis
- S-Dihydroorotate + Ubiquinone-8 → Orotate + Ubiquinol-8 in the cytosol. (S)-dihydroorotate:quinone oxidoreductase (EC 1.3.3.1, 1.3.5.2), encoded by APL_RS04050.

sedoheptulose bisphosphate bypass
- ATP + Sedoheptulose7-phosphate ⇌ ADP + H+ + Sedoheptulose 1,7-bisphosphate in the cytosol. ATP:Sedoheptulose 7-phosphate 1-phosphotransferase (EC 2.7.1.11), encoded by APL_RS05860.

superpathway of purine nucleotides de novo biosynthesis II
- ATP + Formate + GAR → ADP + Phosphate + H+ + N-Formyl-GAR in the cytosol. glycinamide ribonucleotide transformylase (EC 2.1.2.-), encoded by APL_RS05770.

pentose phosphate pathway (oxidative branch) I
- NADP + D-glucose-6-phosphate ⇌ NADPH + H+ + 6-phospho-D-glucono-1-5-lactone in the cytosol. D-glucose-6-phosphate:NADP+ 1-oxidoreductase (EC 1.1.1.363, 1.1.1.49), encoded by APL_RS06875.

Fatty acid activation
- ATP + CoA + octadecenoate → PPi + AMP + Octadecenoyl-CoA in the cytosol. fatty-acid--CoA ligase (octadecenoate), encoded by APL_RS07470 and APL_RS02040.

Alanine and Aspartate Metabolism
- NH3 + Pyruvate + FADH2 → H2O + FAD + H+ + D-Alanine in the cytosol. D-Amino acid dehydrogenase (EC 1.4.99.1), no gene assigned.

L-lysine biosynthesis I
- Pyruvate + L-Aspartate4-semialdehyde → 2 H2O + H+ + Dihydrodipicolinate in the cytosol. L-Aspartate-4-semialdehyde hydro-lyase (adding pyruvate and cyclizing) (EC 4.2.1.52), no gene assigned.

Lipids
- 12 NADPH + Acetyl-CoA + 17 H+ + 6 Malonyl-CoA → 5 H2O + 12 NADP + 7 CoA + 6 CO2 + Myristic acid in the cytosol. b-ketoacyl synthetase (n-C14:0), no gene assigned.

Fatty acid synthesis
- 16 NADPH + 15 H+ + Acetoacetyl-ACP + 7 Malonyl-acyl-carrierprotein- → 8 H2O + 16 NADP + 7 CO2 + 7 ACP + Octadecanoyl-ACP in the cytosol. Fatty acid biosynthesis (n-C18:0), no gene assigned.

Threonine and Lysine Metabolism
- NADPH + NH3 + 2 H+ + tetrahydrodipicolinate → NADP + meso-2,6-Diaminopimelate in the cytosol. diaminopimelate dehydrogenase, no gene assigned.

L-leucine degradation I
- NAD + CoA + 4MOP → NADH + CO2 + Isovaleryl-CoA in the cytosol. 4-methyl-2-oxopentanoate:NAD+ oxidoreductase (CoA-mehtylpropanoylating) (EC 1.2.1.25), no gene assigned.